One subsystem of 940296.3 (emmamglass/PATHGENN), a genome-scale metabolic model of Neisseria gonorrhoeae TCDC-NG08107: 50 reactions and 62 genes.
The model file names no subsystems; reactions are grouped by the subsystem or pathway that their identifiers have in BiGG, VMH, KEGG or MetaCyc, so a group may be only a fragment of its pathway.
Identifiers like cts:Ctha_0031 are KEGG genes, often of other species, which seem to stand in for this genome's matching genes.

1. Deoxycytidine Triphosphate:Dna Deoxynucleotidyltransferase (Dna-Directed), EC 2.7.7.7
   PPi → dCTP  (cytosol)
   Genes: cts:Ctha_0031 or nmp:NMBB_1102 or aci:ACIAD1137 or ngk:NGK_0284 or ngk:NGK_0113 or ngo:NGO2103 or ngk:NGK_0823 or ngo:NGO0347 or ngo:NGO0002 or mesp:C1M53_11155 or ngk:NGK_0430 or cau:Caur_1621 or ngk:NGK_0767 or wvi:Weevi_0757 or ngk:NGK_1135

2. Dctp Deaminase, EC 3.5.4.13
   H2O + H+ + dCTP ⇌ NH3 + dUTP  (cytosol)
   Genes: ngo:NGO0421

3. Dutp Pyrophosphatase, EC 3.6.1.19, 3.6.1.23
   dUTP + H2O → PPi + 2 H+ + dUMP  (cytosol)
   Genes: ngk:NGK_0356 or gct:GC56T3_0826 or ngk:NGK_0631

4. 5'-Nucleotidase (Dump), EC 3.1.3.5
   dUMP + H2O → Deoxyuridine + Phosphate  (cytosol)
   Genes: vpn:A21D_00711 or bana:BARAN1_0251 or ngk:NGK_0724 or pib:BBD41_29180 or hip:CGSHiEE_04680

5. ATP:dUMP phosphotransferase, EC 2.7.4.4, 2.7.4.9
   ATP + H+ + dUMP ⇌ ADP + dUDP  (cytosol)
   Genes: ngo:NGO0239

6. 2'-Deoxyuridine 5'-diphosphate:oxidized-thioredoxin, EC 1.17.4.1
   UDP + trdrd ⇌ dUDP + H2O + trdox  (cytosol)
   Genes: ngo:NGO0615 or ngk:NGK_1302

7. Dudp Phosphotransferase, EC 2.7.4.6
   ATP + dUDP ⇌ ADP + dUTP  (cytosol)
   Genes: ngo:NGO0597

8. Thioredoxin Reductase (Nadph), EC 1.6.4.5, 1.8.1.9
   trdox + NADPH + H+ ⇌ trdrd + NADP  (cytosol)
   Genes: sali:L593_11230 or ngo:NGO0580 or myv:G155_13275 or ipo:Ilyop_2474 or git:C6V83_10585

9. 2'-Deoxycytidine diphosphate:oxidized-thioredoxin 2'-oxidoreductase, EC 1.17.4.1
   CDP + trdrd ⇌ H2O + dCDP + trdox  (cytosol)
   Genes: ngo:NGO0615 or ngk:NGK_1302

10. Cytidylate Kinase, EC 2.7.4.14, 2.7.4.25
   ATP + H+ + dCMP ⇌ dCDP + ADP  (cytosol)
   Genes: ngk:NGK_1311

11. Dcdp Phosphotransferase, EC 2.7.4.6
   ATP + dCDP ⇌ ADP + dCTP  (cytosol)
   Genes: ngo:NGO0597

12. 5,10-Methylenetetrahydrofolate:dUMP C-methyltransferase, EC 2.1.1.45
   5-10-Methylenetetrahydrofolate + dUMP → dTMP + Dihydrofolate  (cytosol)
   Genes: ngk:NGK_1590

13. 5'-nucleotidase (dTMP), EC 3.1.3.35, 3.1.3.5
   dTMP + H2O → Thymidine + Phosphate  (cytosol)
   Genes: vpn:A21D_00711 or bana:BARAN1_0251 or ngk:NGK_0724 or pib:BBD41_29180 or hip:CGSHiEE_04680

14. Thymidylate Kinase, EC 2.7.4.12, 2.7.4.13, 2.7.4.9
   ATP + H+ + dTMP ⇌ dTDP + ADP  (cytosol)
   Genes: ngo:NGO0239

15. Dtdp Phosphotransferase, EC 2.7.4.6
   ATP + dTDP ⇌ ADP + TTP  (cytosol)
   Genes: ngo:NGO0597

16. Deoxythymidine Triphosphate:Dna Deoxynucleotidyltransferase (Dna-Directed), EC 2.7.7.7
   PPi → TTP  (cytosol)
   Genes: cts:Ctha_0031 or nmp:NMBB_1102 or aci:ACIAD1137 or ngk:NGK_0284 or ngk:NGK_0113 or ngo:NGO2103 or ngk:NGK_0823 or ngo:NGO0347 or ngo:NGO0002 or mesp:C1M53_11155 or ngk:NGK_0430 or cau:Caur_1621 or ngk:NGK_0767 or wvi:Weevi_0757 or ngk:NGK_1135

17. UTP:RNA uridylyltransferase, EC 2.7.7.48, 2.7.7.52, 2.7.7.6
   PPi → UTP  (cytosol)
   Genes: ngk:NGK_2421 or ngk:NGK_2420 or ngo:NGO1818 or coo:CCU_27490 or nme:NMB1660 or dto:TOL2_C34870

18. CTP aminohydrolase, EC 3.5.4.13
   H2O + CTP + H+ ⇌ NH3 + UTP  (cytosol)
   Genes: ngo:NGO0421

19. CTP synthase, EC 6.3.4.2
   H2O + ATP + L-Glutamine + UTP → ADP + Phosphate + L-Glutamate + CTP + 2 H+  (cytosol)
   Genes: ngo:NGO1212

20. ATP:CDP phosphotransferase, EC 2.7.4.6
   ATP + CDP ⇌ ADP + CTP  (cytosol)
   Genes: ngo:NGO0597

21. Utp:Ammonia Ligase (Adp-Forming), EC 6.3.4.2
   ATP + NH3 + UTP → ADP + Phosphate + CTP + 2 H+  (cytosol)
   Genes: ngo:NGO1212

22. ATP:UDP phosphotransferase, EC 2.7.4.6
   ATP + UDP ⇌ ADP + UTP  (cytosol)
   Genes: ngo:NGO0597

23. Ctp:Rna Cytidylyltransferase (Dna-Directed), EC 2.7.7.48, 2.7.7.6
   PPi → CTP  (cytosol)
   Genes: ngk:NGK_2421 or ngk:NGK_2420 or ngo:NGO1818 or coo:CCU_27490 or nme:NMB1660 or dto:TOL2_C34870

24. CARBPSYN-RXN, EC 6.3.5.5
   H2O + 2 ATP + L-Glutamine + H2CO3 → Carbamoylphosphate + 2 ADP + Phosphate + L-Glutamate + 2 H+  (cytosol)
   Genes: haxi:HAALTHF_04080n or ngo:NGO0048 or ngo:NGO0053

25. ASPCARBTRANS-RXN, EC 2.1.3.2
   L-Aspartate + Carbamoylphosphate → N-Carbamoyl-L-aspartate + Phosphate + H+  (cytosol)
   Genes: smag:AN936_04810 or ngk:NGK_2390 or ngo:NGO1876

26. Dihydroorotase, EC 3.5.2.3
   H+ + N-Carbamoyl-L-aspartate ⇌ H2O + S-Dihydroorotate  (cytosol)
   Genes: ngk:NGK_0392

27. (S)-dihydroorotate:quinone oxidoreductase, EC 1.3.5.2
   S-Dihydroorotate + Chinone ⇌ Orotate + Quinol  (cytosol)
   Genes: ngk:NGK_2521

28. (S)-Dihydroorotate:Nad+ Oxidoreductase, EC 1.3.1.14, 1.3.3.2
   NAD + S-Dihydroorotate ⇌ NADH + H+ + Orotate  (cytosol)
   Genes: barb:AOA66_1659

29. OPRT, EC 2.4.2.10
   Orotidylic acid + PPi + H+ ⇌ PRPP + Orotate  (cytosol)
   Genes: ngo:NGO0029

30. UMP diphosphorylase, EC 2.4.2.9
   Uracil + PRPP → PPi + H+ + UMP  (cytosol)
   Genes: ngo:NGO0353

31. Rxnqt-4150, EC 3.1.3.5
   UMP + H2O → Uridine + Phosphate  (cytosol)
   Genes: vpn:A21D_00711 or bana:BARAN1_0251 or ngk:NGK_0724 or pib:BBD41_29180 or hip:CGSHiEE_04680

32. Ump Kinase, EC 2.7.4.14, 2.7.4.22, 2.7.4.4
   ATP + H+ + UMP ⇌ ADP + UDP  (cytosol)
   Genes: ngk:NGK_1311 or nmm:NMBM01240149_2006

33. 3-Hydroxypropionate:Nadp+ Oxidoreductase, EC 1.1.1.-, 1.1.1.298
   Hydracrylic acid + NADP ⇌ 3-Oxopropanoate + NADPH + H+  (cytosol)
   Genes: ngo:NGO1079

34. 5'-Nucleotidase (Dcmp), EC 3.1.3.-, 3.1.3.5
   dCMP + H2O → Deoxycytidine + Phosphate  (cytosol)
   Genes: vpn:A21D_00711 or bana:BARAN1_0251 or ngk:NGK_0724 or pib:BBD41_29180 or hip:CGSHiEE_04680

35. 2',3'-Cyclic UMP 3'-nucleotidohydrolase, EC 3.1.4.16
   2',3'-Cyclic UMP + H2O ⇌ 3'-UMP + H+  (cytosol)
   Genes: vpn:A21D_00711

36. 3'-nucleotidase (3'-UMP), EC 3.1.3.6
   H2O + 3'-UMP → Phosphate + Uridine  (cytosol)
   Genes: vpn:A21D_00711

37. Cytidine-5'-Monophosphate Phosphohydrolase, EC 3.1.3.5, 3.1.3.91
   CMP + H2O → Cytidine + Phosphate  (cytosol)
   Genes: vpn:A21D_00711 or bana:BARAN1_0251 or ngk:NGK_0724 or pib:BBD41_29180 or hip:CGSHiEE_04680

38. 2',3'-Cyclic CMP 3'-nucleotidohydrolase, EC 3.1.4.16
   2',3'-Cyclic CMP + H2O ⇌ 3'-CMP + H+  (cytosol)
   Genes: vpn:A21D_00711

39. 3'-nucleotidase (3'-cMP), EC 3.1.3.6
   H2O + 3'-CMP → Phosphate + Cytidine  (cytosol)
   Genes: vpn:A21D_00711

40. R09982
   (2Z)-3-aminoprop-2-enoate → (2Z)-3-aminoprop-2-eneperoxoic acid  (cytosol)
   Genes: rpx:Rpdx1_4362

41. Cytidylate Kinase, EC 2.7.4.14, 2.7.4.25
   ATP + CMP + H+ ⇌ CDP + ADP  (cytosol)
   Genes: ngk:NGK_1311

42. 5-Methylcytosine aminohydrolase, EC 3.5.4.1
   5-Methylcytosine + H2O + H+ ⇌ Thymine + NH3  (cytosol)
   Genes: nma:NMA1129

43. 5,6-Dihydrothymine:NAD+ oxidoreductase, EC 1.3.1.1
   Dihydrothymine + NAD ⇌ NADH + H+ + Thymine  (cytosol)
   Genes: cpor:BED41_04860

44. Cytidine-5'-Monophosphate Phosphoribohydrolase, EC 3.2.2.10
   H2O + CMP ⇌ Cytosine + alpha-D-Ribose 5-phosphate  (cytosol)
   Genes: vsa:VSAL_I0695

45. Cytosine aminohydrolase, EC 3.5.4.1
   Cytosine + H2O + H+ → Uracil + NH3  (cytosol)
   Genes: nma:NMA1129

46. 5,6-Dihydrouracil:NAD+ oxidoreductase, EC 1.3.1.1
   Hydrouracil + NAD ⇌ NADH + H+ + Uracil  (cytosol)
   Genes: cpor:BED41_04860

47. Polyribonucleotide:Phosphate Uridylyltransferase, EC 2.7.7.8
   Phosphate → UDP  (cytosol)
   Genes: ngo:NGO0335 or caqa:MICH65_0286

48. Polyribonucleotide:Phosphate Cytidylyltransferase, EC 2.7.7.8
   Phosphate → CDP  (cytosol)
   Genes: ngo:NGO0335 or caqa:MICH65_0286

49. ODCase, EC 4.1.1.23
   H+ + Orotidylic acid → CO2 + UMP  (cytosol)
   Genes: ngo:NGO0401

50. Atp:2'-Deoxy-5-Hydroxymethylcytidine-5'-Diphosphate Phosphotransferase, EC 2.7.4.6
   2'-Deoxy-5-hydroxymethylcytidine-5'-diphosphate + ATP ⇌ 2'-Deoxy-5-hydroxymethylcytidine-5'-triphosphate + ADP  (cytosol)
   Genes: ngo:NGO0597

Genes: cts:Ctha_0031, nmp:NMBB_1102, aci:ACIAD1137, ngk:NGK_0284, ngk:NGK_0113, ngo:NGO2103, ngk:NGK_0823, ngo:NGO0347, ngo:NGO0002, mesp:C1M53_11155, ngk:NGK_0430, cau:Caur_1621, ngk:NGK_0767, wvi:Weevi_0757, ngk:NGK_1135, sali:L593_11230, ngo:NGO0580, myv:G155_13275, ipo:Ilyop_2474, git:C6V83_10585, ngk:NGK_2421, ngk:NGK_2420, ngo:NGO1818, coo:CCU_27490, nme:NMB1660, dto:TOL2_C34870, haxi:HAALTHF_04080n, ngo:NGO0048, ngo:NGO0053, ngo:NGO1079, vpn:A21D_00711, bana:BARAN1_0251, ngk:NGK_0724, pib:BBD41_29180, hip:CGSHiEE_04680, ngk:NGK_0356, gct:GC56T3_0826, ngk:NGK_0631, smag:AN936_04810, ngk:NGK_2390, ngo:NGO1876, rpx:Rpdx1_4362, ngk:NGK_1311, nmm:NMBM01240149_2006, ngk:NGK_2521, nma:NMA1129, vsa:VSAL_I0695, barb:AOA66_1659, ngo:NGO0615, ngk:NGK_1302, ngo:NGO0421, ngo:NGO0335, caqa:MICH65_0286, ngo:NGO0239, ngo:NGO0029, ngk:NGK_0392, ngo:NGO1212, ngo:NGO0401, cpor:BED41_04860, ngk:NGK_1590, ngo:NGO0597, ngo:NGO0353

Subsystem: Pyrimidine metabolism